Pathway: Glycine, serine and threonine metabolism - Acinetobacter baumannii LAC-4
KEGG pathway abal00260
Organism: Acinetobacter baumannii LAC-4 (Prokaryotes > Bacteria > other Gammaproteobacteria > Acinetobacter)
The steps and any description are KEGG's general ones. This genome's genes are matched to them by orthology.
Class: Metabolism > Amino acid metabolism

Threonine biosynthesis, aspartate => homoserine => threonine (module M00018, complete in this genome)
Step 1: L-Aspartate => 4-Phospho-L-aspartate. ATP + L-Aspartate <=> ADP + 4-Phospho-L-aspartate (R00480, EC 2.7.2.4). Catalysed by aspartate kinase: ABLAC_19870.
Step 2: 4-Phospho-L-aspartate => L-Aspartate 4-semialdehyde. L-Aspartate 4-semialdehyde + Orthophosphate + NADP+ <=> 4-Phospho-L-aspartate + NADPH + H+ (R02291, EC 1.2.1.11). Catalysed by aspartate-semialdehyde dehydrogenase: ABLAC_33610.
Step 3: L-Aspartate 4-semialdehyde <=> L-Homoserine. L-Homoserine + NAD+ <=> L-Aspartate 4-semialdehyde + NADH + H+ (R01773, EC 1.1.1.3). Catalysed by homoserine dehydrogenase: ABLAC_25570, ABLAC_35410. Alternatively: L-Homoserine + NADP+ <=> L-Aspartate 4-semialdehyde + NADPH + H+ (R01775, EC 1.1.1.3). Catalysed by homoserine dehydrogenase: ABLAC_25570, ABLAC_35410.
Step 4: L-Homoserine => O-Phospho-L-homoserine. ATP + L-Homoserine <=> ADP + O-Phospho-L-homoserine (R01771, EC 2.7.1.39). Catalysed by phosphoserine / homoserine phosphotransferase: ABLAC_18050, ABLAC_07070; homoserine kinase type II: ABLAC_02580.
Step 5: O-Phospho-L-homoserine => L-Threonine. O-Phospho-L-homoserine + H2O <=> L-Threonine + Orthophosphate (R01466, EC 4.2.3.1). Catalysed by threonine synthase: ABLAC_35420.

Serine biosynthesis, glycerate-3P => serine (module M00020, complete in this genome)
Step 1: 3-Phospho-D-glycerate <=> 3-Phosphonooxypyruvate. 3-Phospho-D-glycerate + NAD+ <=> 3-Phosphonooxypyruvate + NADH + H+ (R01513, EC 1.1.1.95). Catalysed by D-3-phosphoglycerate dehydrogenase / 2-oxoglutarate reductase: ABLAC_03480.
Step 2: 3-Phosphonooxypyruvate <=> O-Phospho-L-serine. O-Phospho-L-serine + 2-Oxoglutarate <=> 3-Phosphonooxypyruvate + L-Glutamate (R04173, EC 2.6.1.52). Catalysed by phosphoserine aminotransferase: ABLAC_08830.
Step 3: O-Phospho-L-serine => L-Serine. O-Phospho-L-serine + H2O <=> L-Serine + Orthophosphate (R00582, EC 3.1.3.3). Catalysed by phosphoserine phosphatase: ABLAC_00910; phosphoserine / homoserine phosphotransferase: ABLAC_18050, ABLAC_07070.

Betaine biosynthesis, choline => betaine (module M00555, complete in this genome)
Step 1: Choline => Betaine aldehyde. Choline + Acceptor <=> Betaine aldehyde + Reduced acceptor (R01025, EC 1.1.99.1). Catalysed by choline dehydrogenase: ABLAC_16930.
Step 2: Betaine aldehyde => Betaine. Betaine aldehyde + NAD+ + H2O <=> Betaine + NADH + 2 H+ (R02565, EC 1.2.1.8). Catalysed by betaine-aldehyde dehydrogenase: ABLAC_16940, ABLAC_19270. Alternatively: Betaine aldehyde + NADP+ + H2O <=> Betaine + NADPH + 2 H+ (R02566, EC 1.2.1.8). Catalysed by betaine-aldehyde dehydrogenase: ABLAC_16940, ABLAC_19270.

Further reactions
* L-Aspartate 4-semialdehyde => L-2,4-Diaminobutanoate. L-Glutamate + L-Aspartate 4-semialdehyde <=> 2-Oxoglutarate + L-2,4-Diaminobutanoate (R06977, EC 2.6.1.76). Catalysed by diaminobutyrate-2-oxoglutarate transaminase: ABLAC_10270.
* Glycine <=> L-Serine. 5,10-Methylenetetrahydrofolate + Glycine + H2O <=> Tetrahydrofolate + L-Serine (R00945, EC 2.1.2.1). Catalysed by glycine hydroxymethyltransferase: ABLAC_11910.
* L-Serine => Pyruvate. L-Serine <=> Pyruvate + Ammonia (R00220, EC 4.3.1.17, 4.3.1.19). Catalysed by L-serine dehydratase: ABLAC_21590; threonine dehydratase: ABLAC_27890, ABLAC_06890.
* Dihydrolipoylprotein => Lipoylprotein. Dihydrolipoylprotein + NAD+ <=> Lipoylprotein + NADH + H+ (R03815, EC 1.8.1.4). Catalysed by dihydrolipoyl dehydrogenase: ABLAC_07910, ABLAC_25490, ABLAC_05200.
* L-2,4-Diaminobutanoate => 1,3-Diaminopropane. L-2,4-Diaminobutanoate <=> 1,3-Diaminopropane + CO2 (R07650, EC 4.1.1.86). Catalysed by L-2,4-diaminobutyrate decarboxylase: ABLAC_10280.
* Aminoacetone => Methylglyoxal. Aminoacetone + H2O + Oxygen <=> Methylglyoxal + Ammonia + Hydrogen peroxide (R02529, EC 1.4.3.21). Catalysed by primary-amine oxidase: ABLAC_27290.
* L-Allothreonine => L-2-Amino-3-oxobutanoic acid. L-Allothreonine + NADP+ <=> L-2-Amino-3-oxobutanoic acid + NADPH + H+ (R10851, EC 1.1.1.381). Catalysed by 3-hydroxy acid dehydrogenase / malonic semialdehyde reductase: ABLAC_09570.
* L-Threonine => 2-Oxobutanoate. L-Threonine <=> 2-Oxobutanoate + Ammonia (R00996, EC 4.3.1.19). Catalysed by threonine dehydratase: ABLAC_27890, ABLAC_06890.
* L-Serine <=> D-Serine (R00589, EC 5.1.1.10). Catalysed by amino-acid racemase: ABLAC_13040; amino-acid racemase: ABLAC_21810.
* D-Serine <=> Pyruvate. D-Serine <=> Pyruvate + Ammonia (R00221, EC 4.3.1.18). Catalysed by D-serine dehydratase: ABLAC_17420.
* L-Serine => Phosphatidylserine. CDP-diacylglycerol + L-Serine <=> CMP + Phosphatidylserine (R01800, EC 2.7.8.8). Catalysed by CDP-diacylglycerol---serine O-phosphatidyltransferase: ABLAC_04940.
* L-Serine => L-Tryptophan. L-Serine + Indoleglycerol phosphate <=> L-Tryptophan + D-Glyceraldehyde 3-phosphate + H2O (R02722, EC 4.2.1.20). Catalysed by tryptophan synthase alpha chain: ABLAC_06140; tryptophan synthase beta chain: ABLAC_06090, ABLAC_25380.
* D-Glycerate <=> Hydroxypyruvate. D-Glycerate + NAD+ <=> Hydroxypyruvate + NADH + H+ (R01388, EC 1.1.1.81). Catalysed by glyoxylate/hydroxypyruvate/2-ketogluconate reductase: ABLAC_12550.
* D-Glycerate <=> Hydroxypyruvate. D-Glycerate + NADP+ <=> Hydroxypyruvate + NADPH + H+ (R01392, EC 1.1.1.79, 1.1.1.81). Catalysed by glyoxylate/hydroxypyruvate/2-ketogluconate reductase: ABLAC_12550.
* D-Glycerate => 2-Phospho-D-glycerate. D-Glycerate + ATP <=> 2-Phospho-D-glycerate + ADP (R08572, EC 2.7.1.165). Catalysed by glycerate 2-kinase: ABLAC_08520.
* 2-Phospho-D-glycerate <=> 3-Phospho-D-glycerate (R01518, EC 5.4.2.12). Catalysed by 2,3-bisphosphoglycerate-independent phosphoglycerate mutase: ABLAC_35480.

Other genes on the map
* ABLAC_23820: glycine cleavage system protein H [K02437]

Modules complete in this genome
* Serine biosynthesis, glycerate-3P => serine (M00020)
* Threonine biosynthesis, aspartate => homoserine => threonine (M00018)
* Betaine biosynthesis, choline => betaine (M00555)
